Ochrobactrum_A_rhizosphaerae_MAG_01__testmultiplegenomes.RAST.fbamodel (TheMEMOLab/SalmonMicrobialGenomeAtlas_SMGA): superpathway of chorismate metabolism
Organism: an organism or community that the file does not name
4 reactions and 4 genes.
The model file names no subsystems; reactions are grouped by the subsystem or pathway that their identifiers have in BiGG, VMH, KEGG or MetaCyc, so a group may be only a fragment of its pathway.

1. 5 demethylubiquinone 8 methyltransferase, EC 2.1.1.64
   S-Adenosyl-L-methionine + 2-Octaprenyl-3-methyl-5-hydroxy-6-methoxy-1,4-benzoquinol <=> S-Adenosyl-homocysteine + H+ + Ubiquinol-8  (cytosol_0)
   Genes: Ochrobactrum_A_rhizosphaerae_MAG_01__testmultiplegenomes.RAST.CDS.1068

2. 2-Octaprenyl-6-methoxy-benzoquinol methylase, EC 2.1.1.201
   S-Adenosyl-L-methionine + 2-Octaprenyl-6-methoxy-1,4-benzoquinol <=> S-Adenosyl-homocysteine + H+ + 2-Octaprenyl3-methyl-6-methoxy- 1,4-benzoquinol  (cytosol_0)
   Genes: Ochrobactrum_A_rhizosphaerae_MAG_01__testmultiplegenomes.RAST.CDS.4118

3. GTP 7,8-8,9-dihydrolase, EC 3.5.4.16
   H2O + GTP => Formate + H+ + 7,8-Dihydroneopterin 3'-triphosphate  (cytosol_0)
   Genes: Ochrobactrum_A_rhizosphaerae_MAG_01__testmultiplegenomes.RAST.CDS.63 or Ochrobactrum_A_rhizosphaerae_MAG_01__testmultiplegenomes.RAST.CDS.2601

4. 1,4-dihydroxy-2-naphthoate octaprenyltransferase, EC 2.5.1.74
   1-4-Dihydroxy-2-naphthoate + Farnesylfarnesylgeraniol => 2-Demethylmenaquinol 8 + PPi + CO2  (cytosol_0)
   Genes: unknown gene

Genes: Ochrobactrum_A_rhizosphaerae_MAG_01__testmultiplegenomes.RAST.CDS.1068, Ochrobactrum_A_rhizosphaerae_MAG_01__testmultiplegenomes.RAST.CDS.63, Ochrobactrum_A_rhizosphaerae_MAG_01__testmultiplegenomes.RAST.CDS.2601, Ochrobactrum_A_rhizosphaerae_MAG_01__testmultiplegenomes.RAST.CDS.4118